2-Oxocarboxylic acid metabolism - Rahnella aquatilis HX2
KEGG pathway raa01210
Organism: Rahnella aquatilis HX2 (Prokaryotes > Bacteria > Enterobacteria > Rahnella)
The steps and any description are KEGG's general ones. This genome's genes are matched to them by orthology.
Class: Pathway map

2-Oxocarboxylic acids, also called 2-oxo acids and alpha-keto acids, are the most elementary set of metabolites that includes pyruvate (2-oxopropanoate), 2-oxobutanoate, oxaloacetate (2-oxosuccinate) and 2-oxoglutarate. This diagram illustrates the architecture of chain extension and modification reaction modules for 2-oxocarboxylic acids. The chain extension module RM001 is a tricarboxylic pathway where acetyl-CoA derived carbon is used to extend the chain length by one. The chain modification modules RM002 (including RM032) and RM033, together with a reductive amination step (RC00006 or RC00036), generate basic and branched-chain amino acids, respectively. The modification module RM030 is used in the biosynthesis of glucosinolates, a class of plant secondary metabolites, for conversion to oxime followed by addition of thio-glucose moiety. Furthermore, the chain extension from 2-oxoadipate to 2-oxosuberate is followed by coenzyme B biosynthesis in methonogenic archaea.

[Valine/isoleucine biosynthesis, pyruvate => valine / 2-oxobutanoate => isoleucine (module M00019, complete in this genome)]
Step 1: Pyruvate => (S)-2-Acetolactate. (S)-2-Acetolactate + CO2 <=> 2 Pyruvate (R00226, EC 2.2.1.6). Catalysed by acetolactate synthase I/II/III large subunit: Q7S_19060, Q7S_19640, Q7S_21730; acetolactate synthase I/III small subunit: ilvH (Q7S_19055); acetolactate synthase II small subunit: ilvM (Q7S_21725).
Step 2: (S)-2-Acetolactate <=> 3-Hydroxy-3-methyl-2-oxobutanoic acid (R05071, EC 1.1.1.86). Catalysed by ketol-acid reductoisomerase: Q7S_21700.
Step 3: 3-Hydroxy-3-methyl-2-oxobutanoic acid => (R)-2,3-Dihydroxy-3-methylbutanoate. (R)-2,3-Dihydroxy-3-methylbutanoate + NADP+ <=> 3-Hydroxy-3-methyl-2-oxobutanoic acid + NADPH + H+ (R04440, EC 1.1.1.86). Catalysed by ketol-acid reductoisomerase: Q7S_21700.
* Alternative to steps 2-3: (S)-2-Acetolactate => (R)-2,3-Dihydroxy-3-methylbutanoate. (R)-2,3-Dihydroxy-3-methylbutanoate + NADP+ <=> (S)-2-Acetolactate + NADPH + H+ (R04439, EC 1.1.1.86). Catalysed by ketol-acid reductoisomerase: Q7S_21700.
Step 4: (R)-2,3-Dihydroxy-3-methylbutanoate => 3-Methyl-2-oxobutanoic acid. (R)-2,3-Dihydroxy-3-methylbutanoate <=> 3-Methyl-2-oxobutanoic acid + H2O (R04441, EC 4.2.1.9). Catalysed by dihydroxy-acid dehydratase: Q7S_21715.
Step 5: 3-Methyl-2-oxobutanoic acid <=> L-Valine. L-Valine + 2-Oxoglutarate <=> 3-Methyl-2-oxobutanoic acid + L-Glutamate (R01214, EC 2.6.1.42). Catalysed by branched-chain amino acid aminotransferase: Q7S_21720.
Step 6: New starting compound: 2-Oxobutanoate => (S)-2-Aceto-2-hydroxybutanoate. Pyruvate + 2-Oxobutanoate <=> (S)-2-Aceto-2-hydroxybutanoate + CO2 (R08648, EC 2.2.1.6). Catalysed by acetolactate synthase I/II/III large subunit: Q7S_19060, Q7S_19640, Q7S_21730; acetolactate synthase I/III small subunit: ilvH; acetolactate synthase II small subunit: ilvM.
Step 7: (S)-2-Aceto-2-hydroxybutanoate <=> (R)-3-Hydroxy-3-methyl-2-oxopentanoate (R05069, EC 1.1.1.86). Catalysed by ketol-acid reductoisomerase: Q7S_21700.
Step 8: (R)-3-Hydroxy-3-methyl-2-oxopentanoate => (R)-2,3-Dihydroxy-3-methylpentanoate. (R)-2,3-Dihydroxy-3-methylpentanoate + NADP+ <=> (R)-3-Hydroxy-3-methyl-2-oxopentanoate + NADPH + H+ (R05068, EC 1.1.1.86). Catalysed by ketol-acid reductoisomerase: Q7S_21700.
Step 9: (R)-2,3-Dihydroxy-3-methylpentanoate => (S)-3-Methyl-2-oxopentanoic acid. (R)-2,3-Dihydroxy-3-methylpentanoate <=> (S)-3-Methyl-2-oxopentanoic acid + H2O (R05070, EC 4.2.1.9). Catalysed by dihydroxy-acid dehydratase: Q7S_21715.
Step 10: (S)-3-Methyl-2-oxopentanoic acid <=> L-Isoleucine. L-Isoleucine + 2-Oxoglutarate <=> (S)-3-Methyl-2-oxopentanoic acid + L-Glutamate (R02199, EC 2.6.1.42). Catalysed by branched-chain amino acid aminotransferase: Q7S_21720.

[Citrate cycle, first carbon oxidation, oxaloacetate => 2-oxoglutarate (module M00010, complete in this genome)]
Step 1: Oxaloacetate + Acetyl-CoA => Citrate. Citrate + CoA <=> Acetyl-CoA + H2O + Oxaloacetate (R00351, EC 2.3.3.1). Catalysed by citrate synthase: gltA (Q7S_15910).
Step 2: Citrate => Isocitrate. Citrate <=> cis-Aconitate + H2O (R01325, EC 4.2.1.3). Catalysed by aconitate hydratase: Q7S_12960; aconitate hydratase 2 / 2-methylisocitrate dehydratase: Q7S_18800. Then: Isocitrate <=> cis-Aconitate + H2O (R01900, EC 4.2.1.3). Catalysed by aconitate hydratase: Q7S_12960; aconitate hydratase 2 / 2-methylisocitrate dehydratase: Q7S_18800. Alternatively: Citrate <=> Isocitrate (R01324, EC 4.2.1.3). Catalysed by aconitate hydratase: Q7S_12960; aconitate hydratase 2 / 2-methylisocitrate dehydratase: Q7S_18800.
Step 3: Isocitrate => 2-Oxoglutarate. Isocitrate + NADP+ <=> Oxalosuccinate + NADPH + H+ (R01899, EC 1.1.1.42). Catalysed by isocitrate dehydrogenase: Q7S_14725. Then: Oxalosuccinate <=> 2-Oxoglutarate + CO2 (R00268, EC 1.1.1.42). Catalysed by isocitrate dehydrogenase: Q7S_14725. Alternatively: Isocitrate + NADP+ <=> 2-Oxoglutarate + CO2 + NADPH + H+ (R00267, EC 1.1.1.42). Catalysed by isocitrate dehydrogenase: Q7S_14725.

[Ornithine biosynthesis, glutamate => ornithine (module M00028, complete in this genome)]
Step 1: L-Glutamate => N-Acetyl-L-glutamate. Acetyl-CoA + L-Glutamate <=> CoA + N-Acetyl-L-glutamate (R00259, EC 2.3.1.1). Catalysed by amino-acid N-acetyltransferase: Q7S_03955.
Step 2: N-Acetyl-L-glutamate => N-Acetyl-L-glutamate 5-phosphate. ATP + N-Acetyl-L-glutamate <=> ADP + N-Acetyl-L-glutamate 5-phosphate (R02649, EC 2.7.2.8). Catalysed by acetylglutamate kinase: Q7S_21840.
Step 3: N-Acetyl-L-glutamate 5-phosphate => N-Acetyl-L-glutamate 5-semialdehyde. N-Acetyl-L-glutamate 5-semialdehyde + Orthophosphate + NADP+ <=> N-Acetyl-L-glutamate 5-phosphate + NADPH + H+ (R03443, EC 1.2.1.38). Catalysed by N-acetyl-gamma-glutamyl-phosphate reductase: argC (Q7S_21845).
Step 4: N-Acetyl-L-glutamate 5-semialdehyde => N-Acetylornithine. N-Acetylornithine + 2-Oxoglutarate <=> N-Acetyl-L-glutamate 5-semialdehyde + L-Glutamate (R02283, EC 2.6.1.11). Catalysed by acetylornithine/N-succinyldiaminopimelate aminotransferase: argD (Q7S_01415).
Step 5: N-Acetylornithine => L-Ornithine. N-Acetylornithine + H2O <=> Acetate + L-Ornithine (R00669, EC 3.5.1.16). Catalysed by acetylornithine deacetylase: Q7S_12235, Q7S_21850.

[Leucine biosynthesis, 2-oxoisovalerate => 2-oxoisocaproate (module M00432, complete in this genome)]
Step 1: 3-Methyl-2-oxobutanoic acid + Acetyl-CoA => alpha-Isopropylmalate. alpha-Isopropylmalate + CoA <=> Acetyl-CoA + 3-Methyl-2-oxobutanoic acid + H2O (R01213, EC 2.3.3.13). Catalysed by 2-isopropylmalate synthase: Q7S_15180, Q7S_19080.
Step 2: alpha-Isopropylmalate => (2R,3S)-3-Isopropylmalate. alpha-Isopropylmalate <=> 2-Isopropylmaleate + H2O (R03968, EC 4.2.1.33). Catalysed by 3-isopropylmalate/(R)-2-methylmalate dehydratase large subunit: Q7S_06685, Q7S_19090; 3-isopropylmalate/(R)-2-methylmalate dehydratase small subunit: Q7S_06680, leuD (Q7S_19095). Then: (2R,3S)-3-Isopropylmalate <=> 2-Isopropylmaleate + H2O (R04001, EC 4.2.1.33). Catalysed by 3-isopropylmalate/(R)-2-methylmalate dehydratase large subunit: Q7S_06685, Q7S_19090; 3-isopropylmalate/(R)-2-methylmalate dehydratase small subunit: Q7S_06680, leuD.
Step 3: (2R,3S)-3-Isopropylmalate => 4-Methyl-2-oxopentanoate. (2R,3S)-3-Isopropylmalate + NAD+ <=> (2S)-2-Isopropyl-3-oxosuccinate + NADH + H+ (R04426, EC 1.1.1.85). Catalysed by 3-isopropylmalate dehydrogenase: Q7S_19085. Then: 4-Methyl-2-oxopentanoate + CO2 <=> (2S)-2-Isopropyl-3-oxosuccinate (R01652). Non-enzymatic.

[Pyruvate oxidation, pyruvate => acetyl-CoA (module M00307, complete in this genome)]
Step 1: Pyruvate + Thiamin diphosphate => 2-(alpha-Hydroxyethyl)thiamine diphosphate. Pyruvate + Thiamin diphosphate <=> 2-(alpha-Hydroxyethyl)thiamine diphosphate + CO2 (R00014, EC 1.2.4.1, 2.2.1.6). Catalysed by pyruvate dehydrogenase E1 component: aceE (Q7S_18870); acetolactate synthase I/II/III large subunit: Q7S_19060, Q7S_19640, Q7S_21730; acetolactate synthase I/III small subunit: ilvH; acetolactate synthase II small subunit: ilvM.
Step 2: 2-(alpha-Hydroxyethyl)thiamine diphosphate + Enzyme N6-(lipoyl)lysine <=> [Dihydrolipoyllysine-residue acetyltransferase] S-acetyldihydrolipoyllysine + Thiamin diphosphate (R03270, EC 1.2.4.1). Catalysed by pyruvate dehydrogenase E1 component: aceE.
Step 3: [Dihydrolipoyllysine-residue acetyltransferase] S-acetyldihydrolipoyllysine => Acetyl-CoA + Enzyme N6-(dihydrolipoyl)lysine. Acetyl-CoA + Enzyme N6-(dihydrolipoyl)lysine <=> CoA + [Dihydrolipoyllysine-residue acetyltransferase] S-acetyldihydrolipoyllysine (R02569, EC 2.3.1.12). Catalysed by pyruvate dehydrogenase E2 component (dihydrolipoyllysine-residue acetyltransferase): aceF (Q7S_18865).
* Alternative to steps 1-3: Pyruvate => Acetyl-CoA. Pyruvate + CoA + NAD+ <=> Acetyl-CoA + CO2 + NADH + H+ (R00209, EC 1.2.1.104). Catalysed by pyruvate dehydrogenase E1 component: aceE; dihydrolipoyl dehydrogenase: Q7S_18855; pyruvate dehydrogenase E2 component (dihydrolipoyllysine-residue acetyltransferase): aceF. Alternatively: 2 Reduced ferredoxin + Acetyl-CoA + CO2 + 2 H+ <=> 2 Oxidized ferredoxin + Pyruvate + CoA (R01196, EC 1.2.7.1). Catalysed by pyruvate-ferredoxin/flavodoxin oxidoreductase: Q7S_10545, Q7S_25911. Alternatively: Pyruvate + CoA + Oxidized flavodoxin <=> Acetyl-CoA + CO2 + Reduced flavodoxin (R10866, EC 1.2.8.1). Catalysed by pyruvate-ferredoxin/flavodoxin oxidoreductase: Q7S_10545, Q7S_25911.
Step 4: Enzyme N6-(dihydrolipoyl)lysine => Enzyme N6-(lipoyl)lysine. Enzyme N6-(dihydrolipoyl)lysine + NAD+ <=> Enzyme N6-(lipoyl)lysine + NADH + H+ (R07618, EC 1.8.1.4). Catalysed by dihydrolipoyl dehydrogenase: Q7S_18855.

[Ectoine biosynthesis, aspartate => ectoine (module M00033, partly present)]
Step 1: L-Aspartate => 4-Phospho-L-aspartate. ATP + L-Aspartate <=> ADP + 4-Phospho-L-aspartate (R00480, EC 2.7.2.4). Catalysed by aspartate kinase: Q7S_20840.
Step 2: 4-Phospho-L-aspartate => L-Aspartate 4-semialdehyde. L-Aspartate 4-semialdehyde + Orthophosphate + NADP+ <=> 4-Phospho-L-aspartate + NADPH + H+ (R02291, EC 1.2.1.11). Catalysed by aspartate-semialdehyde dehydrogenase: Q7S_01010.
Step 3: L-Aspartate 4-semialdehyde => L-2,4-Diaminobutanoate. L-Glutamate + L-Aspartate 4-semialdehyde <=> 2-Oxoglutarate + L-2,4-Diaminobutanoate (R06977, EC 2.6.1.76). Catalysed by diaminobutyrate-2-oxoglutarate transaminase: Q7S_24901.
Step 4: L-2,4-Diaminobutanoate => N(gamma)-Acetyldiaminobutyrate. Reaction R06978. No gene is listed for this step.
Step 5: N(gamma)-Acetyldiaminobutyrate => Ectoine. Reaction R06979. No gene is listed for this step.

[Isoleucine biosynthesis, pyruvate => 2-oxobutanoate (module M00535, partly present)]
Step 1: Pyruvate => (R)-2-Methylmalate. Reaction R07399. No gene is listed for this step.
Step 2: (R)-2-Methylmalate => 2-Methylmaleate. (R)-2-Methylmalate <=> 2-Methylmaleate + H2O (R03896, EC 4.2.1.35). Catalysed by 3-isopropylmalate/(R)-2-methylmalate dehydratase large subunit: Q7S_06685, Q7S_19090; 3-isopropylmalate/(R)-2-methylmalate dehydratase small subunit: Q7S_06680, leuD.
Step 3: 2-Methylmaleate => D-erythro-3-Methylmalate. 2-Methylmaleate + H2O <=> D-erythro-3-Methylmalate (R03898, EC 4.2.1.35). Catalysed by 3-isopropylmalate/(R)-2-methylmalate dehydratase large subunit: Q7S_06685, Q7S_19090; 3-isopropylmalate/(R)-2-methylmalate dehydratase small subunit: Q7S_06680, leuD.
Step 4: D-erythro-3-Methylmalate => 2-Oxobutanoate. 2-Oxobutanoate + CO2 + NADH + H+ <=> D-erythro-3-Methylmalate + NAD+ (R00994, EC 1.1.1.85). Catalysed by 3-isopropylmalate dehydrogenase: Q7S_19085.

[Further reactions]
* 2-Oxoglutarate <=> L-Glutamate. L-Alanine + 2-Oxoglutarate <=> Pyruvate + L-Glutamate (R00258, EC 2.6.1.2). Catalysed by alanine-synthesizing transaminase: Q7S_06045.
* Links 2-Oxoglutarate + L-Phenylalanine and L-Glutamate + Phenylpyruvate. L-Phenylalanine + 2-Oxoglutarate <=> Phenylpyruvate + L-Glutamate (R00694, EC 2.6.1.1). Catalysed by aspartate aminotransferase: Q7S_08040, Q7S_13500; aspartate aminotransferase: Q7S_07385.
* Links 2-Oxoglutarate + L-Tyrosine and L-Glutamate + 3-(4-Hydroxyphenyl)pyruvate. L-Tyrosine + 2-Oxoglutarate <=> 3-(4-Hydroxyphenyl)pyruvate + L-Glutamate (R00734, EC 2.6.1.1). Catalysed by aspartate aminotransferase: Q7S_08040, Q7S_13500; aspartate aminotransferase: Q7S_07385.
* 2-Oxoglutarate => Succinyl-CoA. 2-Oxoglutarate + CoA + NAD+ <=> Succinyl-CoA + CO2 + NADH + H+ (R08549, EC 1.2.1.105). Catalysed by 2-oxoglutarate dehydrogenase E1 component: sucA (Q7S_15885); dihydrolipoyl dehydrogenase: Q7S_18855; 2-oxoglutarate dehydrogenase E2 component (dihydrolipoamide succinyltransferase): Q7S_15880.
* 2-Oxoadipate => Glutaryl-CoA. 2-Oxoadipate + CoA + NAD+ <=> Glutaryl-CoA + CO2 + NADH + H+ (R01933, EC 1.2.1.-). Catalysed by dihydrolipoyl dehydrogenase: Q7S_18855; 2-oxoglutarate dehydrogenase E2 component (dihydrolipoamide succinyltransferase): Q7S_15880.
* (S)-2-Acetolactate => (R)-Acetoin. (S)-2-Acetolactate <=> (R)-Acetoin + CO2 (R02948, EC 4.1.1.5). Catalysed by acetolactate decarboxylase: Q7S_19635.
* 3-Methyl-2-oxobutanoic acid => 2-Methylpropanoyl-CoA. 3-Methyl-2-oxobutanoic acid + CoA + NAD+ <=> 2-Methylpropanoyl-CoA + CO2 + NADH + H+ (R01210, EC 1.2.1.25). Catalysed by dihydrolipoyl dehydrogenase: Q7S_18855.
* 2-Oxobutanoate <=> (S)-2-Aminobutanoate. (S)-2-Aminobutanoate + 2-Oxoglutarate <=> 2-Oxobutanoate + L-Glutamate (R10991, EC 2.6.1.42). Catalysed by branched-chain amino acid aminotransferase: Q7S_21720.
* (S)-3-Methyl-2-oxopentanoic acid => (S)-2-Methylbutanoyl-CoA. (S)-3-Methyl-2-oxopentanoic acid + CoA + NAD+ <=> (S)-2-Methylbutanoyl-CoA + CO2 + NADH + H+ (R03171, EC 1.2.1.25). Catalysed by dihydrolipoyl dehydrogenase: Q7S_18855.
* Oxaloacetate <=> L-Aspartate. L-Aspartate + 2-Oxoglutarate <=> Oxaloacetate + L-Glutamate (R00355, EC 2.6.1.1). Catalysed by aspartate aminotransferase: Q7S_08040, Q7S_13500; aspartate aminotransferase: Q7S_07385.
* alpha-Isopropylmalate => (2R,3S)-3-Isopropylmalate. (2R,3S)-3-Isopropylmalate <=> alpha-Isopropylmalate (R10170, EC 4.2.1.33). Catalysed by 3-isopropylmalate/(R)-2-methylmalate dehydratase large subunit: Q7S_06685, Q7S_19090; 3-isopropylmalate/(R)-2-methylmalate dehydratase small subunit: Q7S_06680, leuD.
* (2R,3S)-3-Isopropylmalate => 4-Methyl-2-oxopentanoate. (2R,3S)-3-Isopropylmalate + NAD+ <=> 4-Methyl-2-oxopentanoate + CO2 + NADH + H+ (R10052, EC 1.1.1.85). Catalysed by 3-isopropylmalate dehydrogenase: Q7S_19085.
* 4-Methyl-2-oxopentanoate <=> L-Leucine. L-Leucine + 2-Oxoglutarate <=> 4-Methyl-2-oxopentanoate + L-Glutamate (R01090, EC 2.6.1.42). Catalysed by branched-chain amino acid aminotransferase: Q7S_21720.
* 4-Methyl-2-oxopentanoate => 3-Methylbutanoyl-CoA. 4-Methyl-2-oxopentanoate + CoA + NAD+ <=> 3-Methylbutanoyl-CoA + CO2 + NADH + H+ (R01651, EC 1.2.1.25). Catalysed by dihydrolipoyl dehydrogenase: Q7S_18855.
* 2-(2'-Methylthio)ethylmalic acid <=> 3-(2'-Methylthio)ethylmalic acid (R08620, EC 4.2.1.170). Catalysed by 3-isopropylmalate/(R)-2-methylmalate dehydratase large subunit: Q7S_06685, Q7S_19090.
* Links 2-Oxo-5-methylthiopentanoic acid and Homomethionine. 2-Oxo-5-methylthiopentanoic acid + L-Amino acid <=> Homomethionine + 2-Oxo acid (R08622, EC 2.6.1.-). Catalysed by branched-chain amino acid aminotransferase: Q7S_21720.
* 2-(3'-Methylthio)propylmalic acid <=> 3-(3'-Methylthio)propylmalic acid (R08624, EC 4.2.1.170). Catalysed by 3-isopropylmalate/(R)-2-methylmalate dehydratase large subunit: Q7S_06685, Q7S_19090.
* Links 2-Oxo-6-methylthiohexanoic acid and Dihomomethionine. 2-Oxo-6-methylthiohexanoic acid + L-Amino acid <=> Dihomomethionine + 2-Oxo acid (R08626, EC 2.6.1.-). Catalysed by branched-chain amino acid aminotransferase: Q7S_21720.
* 2-(4'-Methylthio)butylmalic acid <=> 3-(4'-Methylthio)butylmalic acid (R08628, EC 4.2.1.170). Catalysed by 3-isopropylmalate/(R)-2-methylmalate dehydratase large subunit: Q7S_06685, Q7S_19090.
* 2-(5'-Methylthio)pentylmalic acid <=> 3-(5'-Methylthio)pentylmalic acid (R08634, EC 4.2.1.170). Catalysed by 3-isopropylmalate/(R)-2-methylmalate dehydratase large subunit: Q7S_06685, Q7S_19090.
* 2-(6'-Methylthio)hexylmalic acid <=> 3-(6'-Methylthio)hexylmalic acid (R08641, EC 4.2.1.170). Catalysed by 3-isopropylmalate/(R)-2-methylmalate dehydratase large subunit: Q7S_06685, Q7S_19090.
* 2-(7'-Methylthio)heptylmalic acid <=> 3-(7'-Methylthio)heptylmalic acid (R08645, EC 4.2.1.170). Catalysed by 3-isopropylmalate/(R)-2-methylmalate dehydratase large subunit: Q7S_06685, Q7S_19090.

[Modules complete in this genome]
* Valine/isoleucine biosynthesis, pyruvate => valine / 2-oxobutanoate => isoleucine (M00019)
* Ornithine biosynthesis, glutamate => ornithine (M00028)
* Citrate cycle, first carbon oxidation, oxaloacetate => 2-oxoglutarate (M00010)
* Citrate cycle, second carbon oxidation, 2-oxoglutarate => oxaloacetate (M00011)
* Leucine biosynthesis, 2-oxoisovalerate => 2-oxoisocaproate (M00432)
* Pyruvate oxidation, pyruvate => acetyl-CoA (M00307)

[Related pathways]
* Citrate cycle (TCA cycle); Arginine biosynthesis; Alanine, aspartate and glutamate metabolism; Glycine, serine and threonine metabolism; Cysteine and methionine metabolism; Valine, leucine and isoleucine biosynthesis; Lysine biosynthesis; Lysine degradation; Pyruvate metabolism; Propanoate metabolism; Methane metabolism
